SRR9220238.asm1 (Gibbons-Lab/2021_microbiome_course_data): Carbohydrates and related molecules
Organism: an organism or community that the file does not name
7 reactions and 6 genes.
The model file names no subsystems; reactions are grouped by the subsystem or pathway that their identifiers have in BiGG, VMH, KEGG or MetaCyc, so a group may be only a fragment of its pathway.

- Starch -> Dextrin in the extracellular space. Alpha amylase (EC 3.2.1.1), encoded by k141_4_1.
- L-Arabinose + H+ + NADPH <-> L Arabinitol + NADP+ in the cytosol. Arabinose reductase (EC 1.1.1.2, 1.1.1.21), encoded by k141_17_45.
- ATP + D Gluconate <-> 6-Phospho-D-gluconate + ADP + H+ in the cytosol. Gluconokinase (EC 2.7.1.12), no gene assigned.
- Alpha L Arabinan + 3 H2O -> 3 L-Arabinose in the extracellular space. Alpha N arabinofuranosidase, encoded by k141_15_241 or k141_22_3.
- 2-Methylcitrate <-> Methylisocitrate in the cytosol. Methyl cis aconitase, no gene assigned.
- Dextrin + 2 H2O -> 2 D-Glucose in the cytosol. Maltodextrin glucosidase  dextrin, encoded by k141_10_5.
- H+ + L-tartrate -> CO2 + (R)-Glycerate in the cytosol. Tartrate decarboxylase (EC 4.1.1.73), encoded by k141_4_11.